One subsystem of AGORA2 Citrobacter freundii ATCC 8090, a genome-scale metabolic model of Citrobacter freundii ATCC 8090, version 2.01: 10 reactions and 5 genes.

- H2O + 1D-myo-inositol 1-phosphate(2-) => myo-inositol + phosphate in the cytosol. Myo-Inositol 1-Phosphatase (EC 3.1.3.25), encoded by g.23271.CDS.2621.
- myo-inositol + NAD+ => 2-Inosose + H+ + NADH in the cytosol. inositol 2 dehydrogenase (EC 1.1.1.18), no gene assigned.
- 2-Inosose => D-2,3-Diketo 4-deoxy-epi-inositol + H2O in the cytosol. 2-Inosose dehydratase (EC 4.2.1.44), encoded by g.23271.CDS.2228.
- D-2,3-Diketo 4-deoxy-epi-inositol + H2O => 2-deoxy-5-keto-D-gluconic acid + H+ in the cytosol. D-2,3-Diketo 4-deoxy-epi-inositol dehydratase (EC 3.7.1), encoded by g.23271.CDS.2902.
- 5-Deoxy glucuronic acid <=> 2-deoxy-5-keto-D-gluconic acid in the cytosol. 5-deoxy-glucuronate isomerase (EC 5.3.1.-) (EC 5.3.1.30), encoded by g.23271.CDS.2878.
- ATP + 2-deoxy-5-keto-D-gluconic acid => ADP + 6-phosphonato-5-dehydro-2-deoxy-D-gluconate(3-) + H+ in the cytosol. 2-Deoxy-5-Keto-D-gluconate kinase (EC 2.7.1.92), encoded by (g.23271.CDS.2878) and (g.23271.CDS.2705).
- 6-phosphonato-5-dehydro-2-deoxy-D-gluconate(3-) => Dihydroxyacetone phosphate + 3-oxopropanoate in the cytosol. 2-Deoxy-5-keto-D-gluconate 6-phosphate aldolase (EC 4.1.2.29), no gene assigned.
- D-2,3-Diketo 4-deoxy-epi-inositol + H2O => 5-Deoxy glucuronic acid + H+ in the cytosol. D-2,3-Dikety 4-deoxy-epi-inisitol dehydratase (EC 3.7.1.22), encoded by g.23271.CDS.2902.
- H2O + 1D-myo-inositol 3-phosphate(2-) => myo-inositol + phosphate in the cytosol. Myo-Inositol 3-Phosphatase (EC 3.1.3.25), encoded by g.23271.CDS.2621.
- H2O + 1D-myo-inositol 4-phosphate(2-) => myo-inositol + phosphate in the cytosol. Myo-Inositol 4-Phosphatase (EC 3.1.3.25), encoded by g.23271.CDS.2621.

Subsystem: Inositol phosphate metabolism